Glyoxylate and dicarboxylate metabolism in Escherichia coli LF82
Subsystem of AGORA2 Escherichia coli LF82, a genome-scale metabolic model of Escherichia coli LF82, version 2.01. It holds 20 reactions and 48 genes.

- 2-Hydroxy-3-oxoadipate + CO2 <=> 2-Oxoglutarate + glyoxylate + H+ in the cytosol. 2-Hydroxy-3-oxoadipate glyoxylate-lyase (carboxylating), encoded by LF82_RS11925.
- 2 glyoxylate + H+ => 2-Hydroxy-3-oxopropanoate + CO2 in the cytosol. glyoxalate carboligase (EC 4.1.1.47), encoded by WP_001357513.1 or LF82_RS23115 or LF82_RS02495 or WP_014640108.1.
- 3-hydroxypyruvate <=> 2-Hydroxy-3-oxopropanoate in the cytosol. hydroxypyruvate isomerase (EC 5.3.1.22), encoded by WP_001051317.1 or LF82_RS14210 or WP_000943568.1 or LF82_RS23110 or LF82_RS02500.
- 2-Hydroxy-3-oxopropanoate + H+ + NADH => D-glycerate + NAD+ in the cytosol. tartronate semialdehyde reductase irreversible, encoded by (WP_001020474.1 or LF82_RS23105 or WP_001350452.1 or WP_000765828.1 or LF82_RS16400 or LF82_RS02505) or (LF82_RS02505 or WP_000765828.1 or LF82_RS16400 or WP_001350452.1 or LF82_RS23105 or WP_001020474.1).
- ATP + D-glycerate => D-Glycerate 2-phosphate + ADP + H+ in the cytosol. Glycerate Kinase (EC 2.7.1.165, 2.7.1.31), encoded by WP_001443142.1 or LF82_RS12610 or LF82_RS08510.
- 2-Hydroxy-3-oxopropanoate + H+ + NADPH <=> D-glycerate + NADP+ in the cytosol. tartronate semialdehyde reductase, NADP (EC 1.1.1.60), encoded by (LF82_RS16400 or WP_000765828.1 or LF82_RS02505 or WP_001020474.1 or LF82_RS23105 or WP_001350452.1) or (LF82_RS23105 or WP_001350452.1 or WP_001020474.1 or LF82_RS02505 or WP_000765828.1 or LF82_RS16400).
- glyoxylate + H2O + NAD+ => 2 H+ + NADH + oxalate(2-) in the cytosol. Glyoxylate Oxidase, encoded by WP_000115933.1 or WP_001075694.1 or WP_024196725.1 or WP_000153502.1 or WP_000048686.1 or WP_001065563.1.
- CoA + H+ + L-malate <=> Acetyl-CoA + glyoxylate + H2O in the cytosol. Glyoxylate synthase, reversible (EC 2.3.3.9), encoded by 591946.4.3020_45.peg or 591946.4.4098_44.peg.
- Formate + NAD+ => CO2 + NADH in the cytosol. Formate Dehydrogenase (EC 1.2.1.2), encoded by LF82_RS07595 or (LF82_RS07580 or LF82_RS07585) or LF82_RS07590 or LF82_RS07690 or (LF82_RS20545 or LF82_RS20550) or LF82_RS20535 or LF82_RS20540 or LF82_RS20555.
- glycolaldehyde + H2O + NAD+ <=> glycolate + 2 H+ + NADH in the cytosol. Glycolaldehyde dehydrogenase (EC 1.2.1.21), encoded by LF82_RS07275.
- glycolate + O2 => glyoxylate + Hydrogen peroxide in the cytosol. Glycolate oxidase (EC 1.1.3.15), encoded by LF82_RS15590 and unknown gene.
- glycolate + Ubiquinone-8 => glyoxylate + Ubiquinol-8 in the cytosol. Glycolate oxidase (EC 1.1.3.15), encoded by LF82_RS15580 and LF82_RS15590 and LF82_RS15585.
- glycolate + Menaquinone 8 => glyoxylate + Menaquinol 8 in the cytosol. Glycolate oxidase (EC 1.1.3.15), encoded by LF82_RS15590 and LF82_RS15580 and LF82_RS15585.
- 2-Demethylmenaquinone 8 + glycolate => 2-Demethylmenaquinol 8 + glyoxylate in the cytosol. Glycolate oxidase (EC 1.1.3.15), encoded by LF82_RS15585 and LF82_RS15580 and LF82_RS15590.
- H+ + (S)-lactaldehyde + NADH <=> (S)-propane-1,2-diol + NAD+ in the cytosol. lacaldehyde reductase (S-propane-1,2-diol forming) (EC 1.1.1.77), encoded by (LF82_RS14505 or WP_001350150.1) or (WP_001350150.1 or LF82_RS14505).
- 2-phosphonatoglycolate(3-) + H2O => glycolate + phosphate in the cytosol. Phosphoglycolate Phosphatase (EC 3.1.3.18), encoded by LF82_RS17695 or WP_001031711.1.
- H+ + L-tartrate => CO2 + D-glycerate in the cytosol. (R,R)-tartrate carboxy-lyase (D-glycerate-forming), irreversible, encoded by LF82_RS09355 and LF82_RS09355.
- L-tartrate => H2O + Oxaloacetate in the cytosol. L(+)-tartrate dehydratase (EC 4.2.1.32), encoded by LF82_RS16120 or LF82_RS16115.
- NAD+ + L-tartrate <=> H+ + NADH + Oxaloglycolate in the cytosol. tartrate dehydrogenase (EC 1.1.1.93), encoded by (LF82_RS09355 and LF82_RS09355) or LF82_RS09355.
- NAD+ + meso-Tartrate <=> H+ + NADH + Oxaloglycolate in the cytosol. meso-Tartaric acid:NAD+ oxidoreductase (EC 1.1.1.93), encoded by (LF82_RS09355 and LF82_RS09355) or LF82_RS09355.